Oxidative phosphorylation - Ruminococcus sp. FMB-CY1
KEGG pathway ruc00190
Organism: Ruminococcus sp. FMB-CY1 (Prokaryotes > Bacteria > Clostridia > Ruminococcus)
Genes are placed on KEGG's reference pathway by orthology. The organism may not use every step.
Only part of this genome's gene assignments is listed here.
Class: Metabolism > Energy metabolism

## Genes
- LCN94_06730: ATP synthase subunit C [K02124]
